Lysine biosynthesis in Blattabacterium sp. (Blaberus giganteus)
Subsystem of Path2Models BMID000000142670, a genome-scale metabolic model of Blattabacterium sp. (Blaberus giganteus). It holds 13 reactions and 10 genes.
The model assigns no subsystems; reactions are grouped by the KEGG pathway of their KEGG reaction, so a group may be only a fragment of its pathway. Arrows are two-way because the pipeline did not curate directions.

1. ATP:L-aspartate 4-phosphotransferase, EC 2.7.2.4
   ATP + L-aspartate(1-) <-> 4-phosphonato-L-aspartic acid(2-) + ADP  (intracellular)
   Genes: BGIGA_135

2. L-Aspartate-4-semialdehyde:NADP+ oxidoreductase (phosphorylating), EC 1.2.1.11
   H(+) + 4-phosphonato-L-aspartic acid(2-) + NADPH <-> L-aspartate 4-semialdehyde + NADP(+) + phosphate  (intracellular)
   Genes: BGIGA_335

3. L-Homoserine:NAD+ oxidoreductase, EC 1.1.1.3
   H(+) + NADH(2-) + L-aspartate 4-semialdehyde <-> L-homoserine zwitterion + NAD(+)  (intracellular)
   Genes: BGIGA_135

4. L-homoserine:NADP+ oxidoreductase, EC 1.1.1.3
   H(+) + L-aspartate 4-semialdehyde + NADPH <-> L-homoserine zwitterion + NADP(+)  (intracellular)
   Genes: BGIGA_135

5. 2,3,4,5-Tetrahydrodipicolinate:NADP+ oxidoreductase, EC 1.3.1.26
   H(+) + NADPH + (S)-2,3-dihydrodipicolinate <-> (S)-2,3,4,5-tetrahydrodipicolinate(2-) + NADP(+)  (intracellular)
   Genes: BGIGA_088

6. 2,3,4,5-Tetrahydrodipicolinate:NAD+ oxidoreductase, EC 1.3.1.26
   H(+) + NADH(2-) + (S)-2,3-dihydrodipicolinate <-> (S)-2,3,4,5-tetrahydrodipicolinate(2-) + NAD(+)  (intracellular)
   Genes: BGIGA_088

7. Succinyl-CoA:2,3,4,5-tetrahydropyridine-2,6-dicarboxylate N-succinyltransferase, EC 2.3.1.117
   H2O + (S)-2,3,4,5-tetrahydrodipicolinate(2-) + succinyl-CoA(5-) <-> CoA + L-2-succinylamino-6-oxoheptanedioate(3-)  (intracellular)
   Genes: BGIGA_169

8. L-aspartate-4-semialdehyde hydro-lyase [adding pyruvate and cyclizing; (2S,4S)-4-hydroxy-2,3,4,5-tetrahydrodipicolinate-forming], EC 4.3.3.-, 4.3.3.7
   pyruvate + L-aspartate 4-semialdehyde <-> H(+) + H2O + (4S)-4-hydroxy-2,3,4,5-tetrahydro-(2S)-dipicolinate  (intracellular)
   Genes: BGIGA_416

9. UDP-N-acetylmuramoyl-L-alanyl-D-glutamyl-meso-2,6-diaminoheptanedioate:D-alanyl-D-alanine ligase(ADP-forming), EC 6.3.2.10, 6.3.2.15
   H(+) + UDP-N-acetylmuramoyl-L-alanyl-D-glutamyl-6-carboxy-L-lysyl-D-alanyl-D-alanine + ADP + phosphate <-> UDP-N-acetylmuramoyl-L-alanyl-D-gamma-glutamyl-meso-2,6-diaminoheptanedioate(4-) + ATP + D-alanyl-D-alanine  (intracellular)
   Genes: BGIGA_526

10. UDP-N-acetylmuramoyl-L-alanyl-D-glutamate:(L)-meso-2,6-diaminoheptanedioate gamma-ligase (ADP-forming), EC 6.3.2.13
   H(+) + UDP-N-acetylmuramoyl-L-alanyl-D-gamma-glutamyl-meso-2,6-diaminoheptanedioate(4-) + ADP + phosphate <-> ATP + meso-2,6-diaminopimelic acid dizwitterion + UDP-N-acetylmuramoyl-L-alanyl-D-glutamate(4-)  (intracellular)
   Genes: BGIGA_245

11. LL-2,6-Diaminoheptanedioate 2-epimerase, EC 5.1.1.7
   (2S,6S)-2,6-diaminopimelic acid dizwitterion <-> meso-2,6-diaminopimelic acid dizwitterion  (intracellular)
   Genes: BGIGA_238

12. meso-2,6-diaminoheptanedioate carboxy-lyase (L-lysine-forming), EC 4.1.1.20
   H(+) + meso-2,6-diaminopimelic acid dizwitterion <-> CO(2) + L-lysinium(1+)  (intracellular)
   Genes: BGIGA_303

13. 2-Hydroxybutane-1,2,4-tricarboxylate hydro-lyase, EC 4.2.1.114, 4.2.1.36, 4.2.1.79
   H2O + but-1-ene-1,2,4-tricarboxylate <-> (2R)-homocitrate  (intracellular)
   Genes: BGIGA_608

Genes: BGIGA_135, BGIGA_335, BGIGA_526, BGIGA_416, BGIGA_088, BGIGA_169, BGIGA_238, BGIGA_303, BGIGA_245, BGIGA_608